Nucleotides and nucleic acids in Bacillus subtilis subsp. subtilis str. 168
Subsystem of iBB1018 (extrevaro/e-merlin), a genome-scale metabolic model of Bacillus subtilis subsp. subtilis str. 168. It holds 15 reactions and 6 genes.
The model file names no subsystems; reactions are grouped by the subsystem or pathway that their identifiers have in BiGG, VMH, KEGG or MetaCyc, so a group may be only a fragment of its pathway.

- 2',3'-Cyclic AMP + H2O => 3'-AMP + H in the cytosol. 2',3'-Cyclic AMP 3'-nucleotidohydrolase (EC 3.1.4.16), encoded by yfkN [BSU_07840].
- 3'-AMP + H2O => Adenosine + H + Phosphate in the cytosol. 3'-Adenosine monophosphate phosphohydrolase (EC 3.1.3.6), encoded by yfkN [BSU_07840] or pynN [BSU_07330].
- 2',3'-Cyclic UMP + H2O => 3'-UMP + H in the cytosol. 2',3'-Cyclic UMP 3'-nucleotidohydrolase (EC 3.1.4.16), encoded by yfkN [BSU_07840].
- 3'-UMP + H2O => H + Phosphate + Uridine in the cytosol. Uridine 3'-monophosphate phosphohydrolase (EC 3.1.3.6), encoded by yfkN [BSU_07840] or pynN [BSU_07330].
- 2',3'-Cyclic CMP + H2O => 3'-CMP + H in the cytosol. 2',3'-Cyclic CMP 3'-nucleotidohydrolase (EC 3.1.4.16), encoded by yfkN [BSU_07840].
- 3'-CMP + H2O => Cytidine + H + Phosphate in the cytosol. Cytidine 3'-phosphate phosphohydrolase (EC 3.1.3.6), encoded by yfkN [BSU_07840] or pynN [BSU_07330].
- 2',3'-Cyclic GMP + H2O => Guanosine 3 phosphate + H in the cytosol. 2',3'-Cyclic GMP 3'-nucleotidohydrolase (EC 3.1.4.16), encoded by yfkN [BSU_07840].
- Guanosine 3 phosphate + H2O => Guanosine + H + Phosphate in the cytosol. Guanosine 3'-phosphate phosphohydrolase (EC 3.1.3.6), encoded by yfkN [BSU_07840] or pynN [BSU_07330].
- GTP + NAD+ => GDP + H + NADP+ in the cytosol. NAD kinase (GTP) (EC 2.7.1.23), encoded by ppnKA [BSU_11610].
- dATP + NAD+ => dADP + H + NADP+ in the cytosol. NAD kinase (dATP) (EC 2.7.1.23), encoded by ppnKA [BSU_11610].
- dGTP + NAD+ => dGDP + H + NADP+ in the cytosol. NAD kinase (dGTP) (EC 2.7.1.23), encoded by ppnKA [BSU_11610].
- dCTP + NAD+ => dCDP + H + NADP+ in the cytosol. NAD kinase (dCTP) (EC 2.7.1.23), encoded by ppnKA [BSU_11610].
- TTP + NAD+ => dTDP + H + NADP+ in the cytosol. NAD kinase (dTTP) (EC 2.7.1.23), encoded by ppnKA [BSU_11610].
- Nebularine + Phosphate <=> Purine + Ribose_1-phosphate in the cytosol. Purine nucleosideorthophosphate ribosyltransferase (EC 2.4.2.1), encoded by deoD [BSU_19630] or pupG [BSU_23490].
- 2 H2O + O2 + Urate => Allantoin + CO2 + H2O2 in the cytosol. Uricase (EC 1.7.3.3), encoded by pucL [BSU_32450].